D-galactose degradation I (Leloir pathway) in an organism or community that the file does not name
Subsystem of 2_gapfilling_blastp (AuReMe/MeneVal), a genome-scale metabolic model of an organism or community that the file does not name. It holds 5 reactions and 10 genes.

- β-D-galactopyranose ⇌ α-D-galactopyranose in the cytosol. Aldose 1-epimerase, encoded by (c2185) or (c3066) or (c0832).
- α-D-galactopyranose + ATP ⇌ H+ + α-D-galactose 1-phosphate + ADP in the cytosol. Galactokinase, encoded by (c2570) or (c0833).
- UDP-α-D-glucose + α-D-galactose 1-phosphate ⇌ UDP-α-D-galactose + α-D-glucopyranose 1-phosphate in the cytosol. UDPglucose:alpha-D-galactose-1-phosphate uridylyltransferase, encoded by c0834.
- UDP-α-D-glucose ⇌ UDP-α-D-galactose in the cytosol. UDP-glucose 4-epimerase, encoded by (c0835 and c2560) or (c2560) or (c0835).
- α-D-glucopyranose 1-phosphate ⇌ D-glucopyranose 6-phosphate in the cytosol. Phosphoglucomutase, encoded by (c0775) or (c3932).